One subsystem of nies144 (asaldivar93/haematococcus_lacustris), a genome-scale metabolic model of an organism or community that the file does not name: 8 reactions.

1. palmitoyl-CoA:retinol O-acyltransferase (cis-retinol), EC 2.3.1.76
   Palmitoyl-CoA (n-C16:0CoA) + 11-cis-Retinol -> CoA + 11-cis-Retinyl palmitate  (chloroplast)

2. acetyl-CoA:retinol O-acyltransferase
   Acetyl-CoA + all-trans-Retinol -> CoA + all-trans-Retinyl acetate  (chloroplast)

3. palmitoyl-CoA:retinol O-acyltransferase (trans-retinol), EC 2.3.1.76
   Palmitoyl-CoA (n-C16:0CoA) + all-trans-Retinol -> CoA + all-trans-Retinyl palmitate  (chloroplast)

4. rhodopsin retinyltransferase (spontaneous)
   11-cis-Retinal -> Rhodopsin  (chloroplast)

5. rhodopsin photoisomerase (spontaneous, light-requiring)
   Rhodopsin + 1.6 Photon (451 to 526 nm, blue/green) -> Bathorhodopsin  (chloroplast)

6. bathorhodopsin isomerase (spontaneous)
   Bathorhodopsin -> Lumirhodopsin  (chloroplast)

7. lumirhodopsin isomerase (spontaneous)
   Lumirhodopsin -> Metarhodopsin  (chloroplast)

8. metarhodopsin hydrolase (spontaneous)
   Metarhodopsin -> all-trans-Retinal  (chloroplast)

Subsystem: G_Retinol metabolism